Inositol phosphate metabolism in Actinomyces graevenitzii
Subsystem of 55565.562 (emmamglass/ProbioticsAndWomensHealth), a genome-scale metabolic model of Actinomyces graevenitzii. It holds 8 reactions and 10 genes.
The model file names no subsystems; reactions are grouped by the subsystem or pathway that their identifiers have in BiGG, VMH, KEGG or MetaCyc, so a group may be only a fragment of its pathway.
Identifiers like soo:FBF35_02890 are KEGG genes, often of other species, which seem to stand in for this genome's matching genes.

reaction | equation | compartment | EC | gene rule | PMID
D-Chiro-Inositol:Nad+ Oxidoreductase | (+)-chiro-inositol + NAD <-> (2R,3R,4S,5S,6R)-2,3,4,5,6-pentahydroxycyclohexanone + NADH + H+ | cytosol | 1.1.1.18, 1.1.1.369 | soo:FBF35_02890 or sma:SAVERM_7188 or kol:Kole_0987 or pbo:PACID_34070 | -
ATP:5-dehydro-2-deoxy-D-gluconate 6-phosphotransferase | 5-Dehydro-2-deoxy-D-gluconate + ATP <-> DKHP + ADP + H+ | cytosol | 2.7.1.92 | soo:FBF35_02905 | -
5-Deoxy-Glucuranate Isomerase | 5-Deoxy glucuronic acid <-> DKH | cytosol | 5.3.1.- | soo:FBF35_02910 | -
3D-(3,5/4)-Trihydroxycyclohexane-1,2-Dione Acylhydrolase (Decyclizing) | H+ + 5-Deoxy glucuronic acid -> H2O + DKDI | cytosol | 3.7.1.-, 3.7.1.22 | soo:FBF35_02915 | -
Scyllo-Inositol:Nad+ Oxidoreductase | scyllo-Inositol + NAD <-> NADH + H+ + 2-Inosose | cytosol | 1.1.1.-, 1.1.1.370 | mhd:Marky_0949 | -
2,4,6/3,5-Pentahydroxycyclohexanone hydro-lyase | 2-Inosose -> DKDI + H2O | cytosol | 4.2.1.44 | soo:FBF35_02870 | -
1D-myo-Inositol 1-phosphate phosphohydrolase | Inositol 1-phosphate + H2O -> Phosphate + L-Inositol | cytosol | 3.1.3.25 | soo:FBF35_05220 | -
1D-myo-Inositol 4-phosphate phosphohydrolase | Inositol 4-phosphate + H2O -> Phosphate + L-Inositol | cytosol | 3.1.3.25 | soo:FBF35_05220 | -